TCA cycle in Oxalobacter formigenes HC 1
Subsystem of EMBL GEMs Oxalobacter formigenes HC 1, a genome-scale metabolic model of Oxalobacter formigenes HC 1. It holds 3 reactions and 4 genes.
The model file names no subsystems; reactions are grouped by the subsystem or pathway that their identifiers have in BiGG, VMH, KEGG or MetaCyc, so a group may be only a fragment of its pathway.

1. Pyruvate carboxylase, EC 6.4.1.1
   ATP + Bicarbonate + Pyruvate -> ADP + H+ + Oxaloacetate + Phosphate  (cytosol)
   Genes: BRW83_RS01795 [WP_005882109_1]

2. Pyruvate dehydrogenase (dihydrolipoamide dehydrogenase) reversible, EC 1.8.1.4
   NAD+ + Dihydrolipoamide -> H+ + NADH + Lipoamide  (cytosol)
   Genes: lpdA [WP_005879885_1] or BRW83_RS09035 [WP_005879925_1]

3. Oxoglutarate dehydrogenase (lipoamide), EC 1.2.4.2
   2-Oxoglutarate + H+ + Lipoamide <-> CO2 + S Succinyldihydrolipoamide  (cytosol)
   Genes: BRW83_RS09145 [WP_005879881_1]